Selenocompound metabolism in Listeria monocytogenes serotype 4b str. 81-0592
Subsystem of 1196160.3 (emmamglass/PATHGENN), a genome-scale metabolic model of Listeria monocytogenes serotype 4b str. 81-0592. It holds 7 reactions and 25 genes.
The model file names no subsystems; reactions are grouped by the subsystem or pathway that their identifiers have in BiGG, VMH, KEGG or MetaCyc, so a group may be only a fragment of its pathway.
The model names genes by KEGG entries, such as nio:NITINOP_1277. These are probably homologs, not this organism's own genes.

1. ATP:selenate adenylyltransferase, EC 2.7.7.4
   Selenate + ATP <-> PPi + Adenylylselenate  (cytosol)
   Genes: nio:NITINOP_1277 or bsym:CIT39_26695 or dvn:HQ394_03370 or bsk:BCA52141_I1379 or fer:FNB15_04195 or pmob:HG718_01310

2. O-phosphorylhomoserine phosphate-lyase (adding selenocysteine), EC 2.5.1.48
   Selenocysteine + O-Phosphorylhomoserine <-> Selenocystathionine + Phosphate  (cytosol)
   Genes: lmf:LMOf2365_1704

3. Selenocystathionine L-homocysteine-lyase (deaminating), EC 4.4.1.8
   H2O + Selenocystathionine <-> Selenohomocysteine + NH3 + Pyruvate  (cytosol)
   Genes: lmf:LMOf2365_1703 or fia:NA23_01565 or lmf:LMOf2365_2341

4. 5-methyltetrahydropteroyltri-L-glutamate:L-selenohomocysteine Se-methyltransferase, EC 2.1.1.13, 2.1.1.14
   5-Methyltetrahydropteroyltri-L-glutamate + Selenohomocysteine <-> Selenomethionine + Tetrahydropteroyltri-L-glutamate  (cytosol)
   Genes: lmf:LMOf2365_0862 or lmog:BN389_17090 or daa:AKL17_2636 or sagr:SAIL_20510

5. Hydrogen selenide:NADP+ oxidoreductase, EC 1.8.1.-, 1.8.1.9
   Selenite + 3 NADPH + 4 H+ <-> Selenide + 3 H2O + 3 NADP  (cytosol)
   Genes: chg:AXF12_10775 or lmo:lmo2478 or rop:ROP_71870 or nom:AAT17_03620 or elm:ELI_0642 or hcv:FTV88_2844 or git:C6V83_10585 or mvq:MYVA_2637 or mgi:Mflv_0987 or cte:CT1512

6. Selenide,Water Dikinase, EC 2.7.9.3
   H2O + ATP + Selenide <-> Selenophosphate + Phosphate + AMP + H+  (cytosol)
   Genes: mbs:MRBBS_2005

7. methaneselenol:NADP+ oxidoreductase, EC 1.8.1.9
   Methylselenic acid + 2 NADPH + 3 H+ <-> Methaneselenol + 2 H2O + 2 NADP  (cytosol)
   Genes: chg:AXF12_10775 or lmo:lmo2478 or rop:ROP_71870 or nom:AAT17_03620 or elm:ELI_0642 or hcv:FTV88_2844 or git:C6V83_10585 or mvq:MYVA_2637 or mgi:Mflv_0987 or cte:CT1512

Genes: nio:NITINOP_1277, bsym:CIT39_26695, dvn:HQ394_03370, bsk:BCA52141_I1379, fer:FNB15_04195, pmob:HG718_01310, lmf:LMOf2365_1704, chg:AXF12_10775, lmo:lmo2478, rop:ROP_71870, nom:AAT17_03620, elm:ELI_0642, hcv:FTV88_2844, git:C6V83_10585, mvq:MYVA_2637, mgi:Mflv_0987, cte:CT1512, lmf:LMOf2365_1703, fia:NA23_01565, lmf:LMOf2365_2341, lmf:LMOf2365_0862, lmog:BN389_17090, daa:AKL17_2636, sagr:SAIL_20510, mbs:MRBBS_2005